One subsystem of AGORA2 Streptococcus mutans 3SN1, a genome-scale metabolic model of Streptococcus mutans 3SN1, version 2.01: 10 reactions and 1 gene.

- Adenosyl cobyrinate diamide + 4 ATP + 4 L-glutamine + 4 H2O -> adenosyl-cobyric acid + 4 ADP + 4 L-glutamate + 4 H+ + 4 phosphate in the cytosol. adenosylcobyric acid synthase (glutamine-hydrolysing) (EC 6.3.5.10), encoded by 857149.3.1200.peg.
- ATP + Cobinamide + H+ <-> Adenosyl cobinamide + triphosphate(5-) in the cytosol. Cobinamide adenyltransferase (EC 2.5.1.17), no gene assigned.
- Adenosyl cobinamide + ATP -> Adenosyl cobinamide phosphate + ADP + H+ in the cytosol. Adenosyl cobinamide kinase (EC 2.7.1.156), no gene assigned.
- Adenosyl cobinamide phosphate + GTP + H+ -> Adenosine-GDP-cobinamide + Diphosphate in the cytosol. Adenosyl cobinamide phosphate guanyltransferase (EC 2.7.1.156), no gene assigned.
- Adenosine-GDP-cobinamide + N1-(alpha-D-ribosyl)-5,6-dimethylbenzimidazole -> Adenosylcobalamin + GMP + H+ in the cytosol. Adenosylcobalamin 5-phosphate synthase (EC 3.1.3.73), no gene assigned.
- 3 Fumarate + Protoporphyrinogen IX -> Protoporphyrin + 3 Succinate in the cytosol. protoporphyrinogen oxidase (anaerobic) (EC 1.3.3.4), no gene assigned.
- N1-(5-Phospho-alpha-D-ribosyl)-5,6-dimethylbenzimidazole + H2O -> phosphate + N1-(alpha-D-ribosyl)-5,6-dimethylbenzimidazole in the cytosol. alpha-ribazole 5-phosphate phosphatase (EC 3.1.3.-), no gene assigned.
- 2 S-Adenosyl-L-methionine + Uroporphyrinogen III -> 2 S-Adenosyl-L-homocysteine + dihydrosirohydrochlorin + H+ in the cytosol. uroporphyrinogen methyltransferase (EC 2.1.1.107), no gene assigned.
- dihydrosirohydrochlorin + NAD+ -> H+ + NADH + sirohydrochlorin in the cytosol. sirohydrochlorin dehydrogenase (NAD) (EC 1.3.1.76, 2.1.1.107), no gene assigned.
- Fe2+ + sirohydrochlorin -> 3 H+ + Siroheme in the cytosol. sirohydrochlorin ferrochelatase (EC 2.1.1.107, 1.3.1.76, 4.99.1.4), no gene assigned.

Subsystem: Vitamin B12 metabolism